ecModel (SysBioChalmers/EnzymeConstrained_humanModels): Beta oxidation of unsaturated fatty acids (n-9) (peroxisomal)
Organism: Homo sapiens
55 reactions and 9 genes.

reaction | equation | compartment | EC | gene rule | PMID
(arm) | hexacosenoyl-CoA + O2 → pmet_HMR_3326 | peroxisome | - | ACOX3 or ACOX1 | -
(No1) | 12.8601 prot_O15254 [extracellular] + pmet_HMR_3326 [peroxisome] → H2O2 [peroxisome] + trans,cis-2,17-hexacosadienoyl-CoA [peroxisome] | several | - | ACOX3 | -
(No1) | H2O [peroxisome] + trans,cis-2,17-hexacosadienoyl-CoA [peroxisome] + 1.5288e-07 prot_P40939 [extracellular] + 1.5288e-07 prot_Q08426 [extracellular] + 1.5288e-07 prot_O75521 [extracellular] + 1.5288e-07 prot_P42126 [extracellular] → 3(S)-hydroxy-hexacosenoyl-CoA [peroxisome] | several | - | HADHA and EHHADH and ECI1 and ECI2 | -
(No1) | 3(S)-hydroxy-hexacosenoyl-CoA [peroxisome] + NAD+ [peroxisome] + 1.5288e-07 prot_Q08426 [extracellular] + 1.5288e-07 prot_P09110 [extracellular] + 1.5288e-07 prot_P51659 [extracellular] → 3-oxo-hexacosenoyl-CoA [peroxisome] + H+ [peroxisome] + NADH [peroxisome] | several | - | ACAA1 and EHHADH and HSD17B4 | -
(No1) | 3-oxo-hexacosenoyl-CoA [peroxisome] + CoA [peroxisome] + 1.8769e-05 prot_P09110 [extracellular] + 1.8769e-05 prot_Q9ULV0 [extracellular] → (15Z)-tetracosenoyl-CoA [peroxisome] + acetyl-CoA [peroxisome] | several | - | ACAA1 and MYO5B | -
(arm) | (15Z)-tetracosenoyl-CoA + O2 → pmet_HMR_3330 | peroxisome | - | ACOX3 or ACOX1 | -
(No1) | 12.8601 prot_O15254 [extracellular] + pmet_HMR_3330 [peroxisome] → H2O2 [peroxisome] + trans,cis-2,15-tetracosadienoyl-CoA [peroxisome] | several | - | ACOX3 | -
(No1) | H2O [peroxisome] + trans,cis-2,15-tetracosadienoyl-CoA [peroxisome] + 1.5288e-07 prot_P40939 [extracellular] + 1.5288e-07 prot_Q08426 [extracellular] + 1.5288e-07 prot_O75521 [extracellular] + 1.5288e-07 prot_P42126 [extracellular] → 3(S)-hydroxy-cis-15-tetracosaenoyl-CoA [peroxisome] | several | - | HADHA and EHHADH and ECI1 and ECI2 | -
(No1) | 3(S)-hydroxy-cis-15-tetracosaenoyl-CoA [peroxisome] + NAD+ [peroxisome] + 1.5288e-07 prot_Q08426 [extracellular] + 1.5288e-07 prot_P09110 [extracellular] + 1.5288e-07 prot_P51659 [extracellular] → 3-oxo-cis-15-tetracosaenoyl-CoA [peroxisome] + H+ [peroxisome] + NADH [peroxisome] | several | - | ACAA1 and EHHADH and HSD17B4 | -
(No1) | 3-oxo-cis-15-tetracosaenoyl-CoA [peroxisome] + CoA [peroxisome] + 1.8769e-05 prot_P09110 [extracellular] + 1.8769e-05 prot_Q9ULV0 [extracellular] → (13Z)-docosenoyl-CoA [peroxisome] + acetyl-CoA [peroxisome] | several | - | ACAA1 and MYO5B | -
(arm) | (13Z)-docosenoyl-CoA + O2 → pmet_HMR_3334 | peroxisome | - | ACOX3 or ACOX1 | -
(No1) | 12.8601 prot_O15254 [extracellular] + pmet_HMR_3334 [peroxisome] → H2O2 [peroxisome] + trans,cis-2,13-docosadienoyl-CoA [peroxisome] | several | - | ACOX3 | -
(No1) | H2O [peroxisome] + trans,cis-2,13-docosadienoyl-CoA [peroxisome] + 1.5288e-07 prot_P40939 [extracellular] + 1.5288e-07 prot_Q08426 [extracellular] + 1.5288e-07 prot_O75521 [extracellular] + 1.5288e-07 prot_P42126 [extracellular] → 3(S)-hydroxy-13-cis-docosenoyl-CoA [peroxisome] | several | - | HADHA and EHHADH and ECI1 and ECI2 | -
(No1) | 3(S)-hydroxy-13-cis-docosenoyl-CoA [peroxisome] + NAD+ [peroxisome] + 1.5288e-07 prot_Q08426 [extracellular] + 1.5288e-07 prot_P09110 [extracellular] + 1.5288e-07 prot_P51659 [extracellular] → 3-oxo-13cis-docosenoyl-CoA [peroxisome] + H+ [peroxisome] + NADH [peroxisome] | several | - | ACAA1 and EHHADH and HSD17B4 | -
(No1) | 3-oxo-13cis-docosenoyl-CoA [peroxisome] + CoA [peroxisome] + 1.8769e-05 prot_P09110 [extracellular] + 1.8769e-05 prot_Q9ULV0 [extracellular] → (11Z)-eicosenoyl-CoA [peroxisome] + acetyl-CoA [peroxisome] | several | - | ACAA1 and MYO5B | -
(arm) | (11Z)-eicosenoyl-CoA + O2 → pmet_HMR_3338 | peroxisome | - | ACOX3 or ACOX1 | -
(No1) | 12.8601 prot_O15254 [extracellular] + pmet_HMR_3338 [peroxisome] → H2O2 [peroxisome] + trans,cis-2,11-eicosadienoyl-CoA [peroxisome] | several | - | ACOX3 | -
(No1) | H2O [peroxisome] + trans,cis-2,11-eicosadienoyl-CoA [peroxisome] + 1.5288e-07 prot_P40939 [extracellular] + 1.5288e-07 prot_Q08426 [extracellular] + 1.5288e-07 prot_O75521 [extracellular] + 1.5288e-07 prot_P42126 [extracellular] → 3(S)-hydroxy-11-cis-eicosenoyl-CoA [peroxisome] | several | - | HADHA and EHHADH and ECI1 and ECI2 | -
(No1) | 3(S)-hydroxy-11-cis-eicosenoyl-CoA [peroxisome] + NAD+ [peroxisome] + 1.5288e-07 prot_Q08426 [extracellular] + 1.5288e-07 prot_P09110 [extracellular] + 1.5288e-07 prot_P51659 [extracellular] → 3-oxo-11-cis-eicosenoyl-CoA [peroxisome] + H+ [peroxisome] + NADH [peroxisome] | several | - | ACAA1 and EHHADH and HSD17B4 | -
(No2) | 12.8601 prot_Q15067 [extracellular] + pmet_HMR_3338 [peroxisome] → H2O2 [peroxisome] + trans,cis-2,11-eicosadienoyl-CoA [peroxisome] | several | - | ACOX1 | -
(No2) | 12.8601 prot_Q15067 [extracellular] + pmet_HMR_3334 [peroxisome] → H2O2 [peroxisome] + trans,cis-2,13-docosadienoyl-CoA [peroxisome] | several | - | ACOX1 | -
(No2) | 12.8601 prot_Q15067 [extracellular] + pmet_HMR_3330 [peroxisome] → H2O2 [peroxisome] + trans,cis-2,15-tetracosadienoyl-CoA [peroxisome] | several | - | ACOX1 | -
(No2) | 12.8601 prot_Q15067 [extracellular] + pmet_HMR_3326 [peroxisome] → H2O2 [peroxisome] + trans,cis-2,17-hexacosadienoyl-CoA [peroxisome] | several | - | ACOX1 | -
(arm) | O2 + oleoyl-CoA → pmet_HMR_3342 | peroxisome | - | ACOX3 or ACOX1 | -
(No1) | 12.8601 prot_O15254 [extracellular] + pmet_HMR_3342 [peroxisome] → H2O2 [peroxisome] + trans,cis-octadeca-2,9-dienoyl-CoA [peroxisome] | several | - | ACOX3 | -
(No1) | H2O [peroxisome] + trans,cis-octadeca-2,9-dienoyl-CoA [peroxisome] + 1.5288e-07 prot_P40939 [extracellular] + 1.5288e-07 prot_Q08426 [extracellular] + 1.5288e-07 prot_O75521 [extracellular] + 1.5288e-07 prot_P42126 [extracellular] → (S)-3-hydroxyoleyleoyl-CoA [peroxisome] | several | - | HADHA and EHHADH and ECI1 and ECI2 | -
(No1) | (S)-3-hydroxyoleyleoyl-CoA [peroxisome] + NAD+ [peroxisome] + 1.5288e-07 prot_Q08426 [extracellular] + 1.5288e-07 prot_P09110 [extracellular] + 1.5288e-07 prot_P51659 [extracellular] → 3-oxooleoyl-CoA [peroxisome] + H+ [peroxisome] + NADH [peroxisome] | several | - | ACAA1 and EHHADH and HSD17B4 | -
(No1) | 3-oxooleoyl-CoA [peroxisome] + CoA [peroxisome] + 1.8769e-05 prot_P09110 [extracellular] + 1.8769e-05 prot_Q9ULV0 [extracellular] → 7-hexadecenoyl-CoA [peroxisome] + acetyl-CoA [peroxisome] | several | - | ACAA1 and MYO5B | -
(arm) | 7-hexadecenoyl-CoA + O2 → pmet_HMR_3346 | peroxisome | - | ACOX3 or ACOX1 | -
(No1) | 12.8601 prot_O15254 [extracellular] + pmet_HMR_3346 [peroxisome] → H2O2 [peroxisome] + trans,cis-hexadeca-2,7-dienoyl-CoA [peroxisome] | several | - | ACOX3 | -
(No1) | H2O [peroxisome] + trans,cis-hexadeca-2,7-dienoyl-CoA [peroxisome] + 1.5288e-07 prot_P40939 [extracellular] + 1.5288e-07 prot_Q08426 [extracellular] + 1.5288e-07 prot_O75521 [extracellular] + 1.5288e-07 prot_P42126 [extracellular] → (S)-3-hydroxy-7-hexadecenoyl-CoA [peroxisome] | several | - | HADHA and EHHADH and ECI1 and ECI2 | -
(No1) | (S)-3-hydroxy-7-hexadecenoyl-CoA [peroxisome] + NAD+ [peroxisome] + 1.5288e-07 prot_Q08426 [extracellular] + 1.5288e-07 prot_P09110 [extracellular] + 1.5288e-07 prot_P51659 [extracellular] → 3-oxo-7-hexadecenoyl-CoA [peroxisome] + H+ [peroxisome] + NADH [peroxisome] | several | - | ACAA1 and EHHADH and HSD17B4 | -
(No1) | 3-oxo-7-hexadecenoyl-CoA [peroxisome] + CoA [peroxisome] + 1.8769e-05 prot_P09110 [extracellular] + 1.8769e-05 prot_Q9ULV0 [extracellular] → 5-tetradecenoyl-CoA [peroxisome] + acetyl-CoA [peroxisome] | several | - | ACAA1 and MYO5B | -
(arm) | 5-tetradecenoyl-CoA + O2 → pmet_HMR_3350 | peroxisome | - | ACOX3 or ACOX1 | -
(No1) | 12.8601 prot_O15254 [extracellular] + pmet_HMR_3350 [peroxisome] → H2O2 [peroxisome] + trans,cis-myristo-2,5-dienoyl-CoA [peroxisome] | several | - | ACOX3 | -
(No1) | H2O [peroxisome] + trans,cis-myristo-2,5-dienoyl-CoA [peroxisome] + 1.5288e-07 prot_P40939 [extracellular] + 1.5288e-07 prot_Q08426 [extracellular] + 1.5288e-07 prot_O75521 [extracellular] + 1.5288e-07 prot_P42126 [extracellular] → cis-(3S)-hydroxytetradec-5-enoyl-CoA [peroxisome] | several | - | HADHA and EHHADH and ECI1 and ECI2 | -
(No1) | cis-(3S)-hydroxytetradec-5-enoyl-CoA [peroxisome] + NAD+ [peroxisome] + 1.5288e-07 prot_Q08426 [extracellular] + 1.5288e-07 prot_P09110 [extracellular] + 1.5288e-07 prot_P51659 [extracellular] → 3-oxomyrist-5-enoyl-CoA [peroxisome] + H+ [peroxisome] + NADH [peroxisome] | several | - | ACAA1 and EHHADH and HSD17B4 | -
(No2) | 12.8601 prot_Q15067 [extracellular] + pmet_HMR_3350 [peroxisome] → H2O2 [peroxisome] + trans,cis-myristo-2,5-dienoyl-CoA [peroxisome] | several | - | ACOX1 | -
(No2) | 12.8601 prot_Q15067 [extracellular] + pmet_HMR_3346 [peroxisome] → H2O2 [peroxisome] + trans,cis-hexadeca-2,7-dienoyl-CoA [peroxisome] | several | - | ACOX1 | -
(No2) | 12.8601 prot_Q15067 [extracellular] + pmet_HMR_3342 [peroxisome] → H2O2 [peroxisome] + trans,cis-octadeca-2,9-dienoyl-CoA [peroxisome] | several | - | ACOX1 | -
(arm) | O2 + palmitoleoyl-CoA → pmet_HMR_3364 | peroxisome | - | ACOX3 or ACOX1 | -
(No1) | 12.8601 prot_O15254 [extracellular] + pmet_HMR_3364 [peroxisome] → H2O2 [peroxisome] + trans,cis-hexadeca-2,9-dienoyl-CoA [peroxisome] | several | - | ACOX3 | -
(No1) | H2O [peroxisome] + trans,cis-hexadeca-2,9-dienoyl-CoA [peroxisome] + 1.5288e-07 prot_P40939 [extracellular] + 1.5288e-07 prot_Q08426 [extracellular] + 1.5288e-07 prot_O75521 [extracellular] + 1.5288e-07 prot_P42126 [extracellular] → (S)-3-hydroxypalmitoleoyl-CoA [peroxisome] | several | - | HADHA and EHHADH and ECI1 and ECI2 | -
(No1) | (S)-3-hydroxypalmitoleoyl-CoA [peroxisome] + NAD+ [peroxisome] + 1.5288e-07 prot_Q08426 [extracellular] + 1.5288e-07 prot_P09110 [extracellular] + 1.5288e-07 prot_P51659 [extracellular] → 3-oxopalmitoleoyl-CoA [peroxisome] + H+ [peroxisome] + NADH [peroxisome] | several | - | ACAA1 and EHHADH and HSD17B4 | -
(No1) | 3-oxopalmitoleoyl-CoA [peroxisome] + CoA [peroxisome] + 1.8769e-05 prot_P09110 [extracellular] + 1.8769e-05 prot_Q9ULV0 [extracellular] → (7Z)-tetradecenoyl-CoA [peroxisome] + acetyl-CoA [peroxisome] | several | - | ACAA1 and MYO5B | -
(arm) | (7Z)-tetradecenoyl-CoA + O2 → pmet_HMR_3369 | peroxisome | - | ACOX3 or ACOX1 | -
(No1) | 12.8601 prot_O15254 [extracellular] + pmet_HMR_3369 [peroxisome] → H2O2 [peroxisome] + trans,cis-myristo-2,7-dienoyl-CoA [peroxisome] | several | - | ACOX3 | -
(No1) | H2O [peroxisome] + trans,cis-myristo-2,7-dienoyl-CoA [peroxisome] + 1.5288e-07 prot_P40939 [extracellular] + 1.5288e-07 prot_Q08426 [extracellular] + 1.5288e-07 prot_O75521 [extracellular] + 1.5288e-07 prot_P42126 [extracellular] → cis-(3S)-hydroxytetradec-7-enoyl-CoA [peroxisome] | several | - | HADHA and EHHADH and ECI1 and ECI2 | -
(No1) | cis-(3S)-hydroxytetradec-7-enoyl-CoA [peroxisome] + NAD+ [peroxisome] + 1.5288e-07 prot_Q08426 [extracellular] + 1.5288e-07 prot_P09110 [extracellular] + 1.5288e-07 prot_P51659 [extracellular] → 3-oxomyrist-7-enoyl-CoA [peroxisome] + H+ [peroxisome] + NADH [peroxisome] | several | - | ACAA1 and EHHADH and HSD17B4 | -
(No2) | 12.8601 prot_Q15067 [extracellular] + pmet_HMR_3369 [peroxisome] → H2O2 [peroxisome] + trans,cis-myristo-2,7-dienoyl-CoA [peroxisome] | several | - | ACOX1 | -
(No2) | 12.8601 prot_Q15067 [extracellular] + pmet_HMR_3364 [peroxisome] → H2O2 [peroxisome] + trans,cis-hexadeca-2,9-dienoyl-CoA [peroxisome] | several | - | ACOX1 | -
(No1) | (2E)-dodecenoyl-CoA [peroxisome] + 1.5288e-07 prot_P40939 [extracellular] + 1.5288e-07 prot_Q08426 [extracellular] + 1.5288e-07 prot_O75521 [extracellular] + 1.5288e-07 prot_P42126 [extracellular] → (3Z)-dodecenoyl-CoA [peroxisome] | several | - | HADHA and EHHADH and ECI1 and ECI2 | -
(reversible) (No1) | (3Z)-dodecenoyl-CoA [peroxisome] + 1.5288e-07 prot_P40939 [extracellular] + 1.5288e-07 prot_Q08426 [extracellular] + 1.5288e-07 prot_O75521 [extracellular] + 1.5288e-07 prot_P42126 [extracellular] → (2E)-dodecenoyl-CoA [peroxisome] | several | - | HADHA and EHHADH and ECI1 and ECI2 | -
(No1) | (2E)-dodecenoyl-CoA [peroxisome] + 1.5288e-07 prot_P40939 [extracellular] + 1.5288e-07 prot_Q08426 [extracellular] + 1.5288e-07 prot_O75521 [extracellular] + 1.5288e-07 prot_P42126 [extracellular] → (5Z)-dodecenoyl-CoA [peroxisome] | several | - | HADHA and EHHADH and ECI1 and ECI2 | -
(reversible) (No1) | (5Z)-dodecenoyl-CoA [peroxisome] + 1.5288e-07 prot_P40939 [extracellular] + 1.5288e-07 prot_Q08426 [extracellular] + 1.5288e-07 prot_O75521 [extracellular] + 1.5288e-07 prot_P42126 [extracellular] → (2E)-dodecenoyl-CoA [peroxisome] | several | - | HADHA and EHHADH and ECI1 and ECI2 | -

Genes: ACOX3, ACOX1, HADHA, EHHADH, ECI1, ECI2, ACAA1, HSD17B4, MYO5B